Path2Models BMID000000141977: Benzoate degradation
Organism: Xylella fastidiosa (strain 9a5c)
2 reactions and 2 genes.
The model assigns no subsystems; reactions are grouped by the KEGG pathway of their KEGG reaction, so a group may be only a fragment of its pathway. Arrows are two-way because the pipeline did not curate directions.

1. benzene,NADH:oxygene 1,2-oxidoreductase, EC 1.14.12.3
   H(+) + NADH(2-) + benzene + dioxygen ⇌ cis-1,2-dihydrobenzene-1,2-diol + NAD(+)  (intracellular)
   Genes: XF1472

2. R03966, EC 5.3.2.-, 5.3.2.6
   (3E)-2-oxohex-3-enedioate ⇌ (3E)-2-oxohex-3-enedioate  (intracellular)
   Genes: XF1725